Glyoxylate and dicarboxylate metabolism in an organism or community that the file does not name
Subsystem of SRR9222322.asm1 (Gibbons-Lab/2021_microbiome_course_data), a genome-scale metabolic model of an organism or community that the file does not name. It holds 4 reactions and 8 genes.
The model file names no subsystems; reactions are grouped by the subsystem or pathway that their identifiers have in BiGG, VMH, KEGG or MetaCyc, so a group may be only a fragment of its pathway.

1. 2-dehydro-3-deoxy-phosphogluconate aldolase (DDPGA), EC 4.1.3.16, 4.1.3.42
   4 Hydroxy 2 oxoglutarate <=> Glyoxylate + Pyruvate  (cytosol)
   Genes: k141_88_100 or (k141_57_53 and k141_57_54)

2. Glyoxylate oxidase (GLXO1)
   Glyoxylate + H2O + Nicotinamide adenine dinucleotide => 2 H+ + Nicotinamide adenine dinucleotide - reduced + Oxalate  (cytosol)
   Genes: k141_100_102 or k141_98_16

3. Serine-glyoxilate aminotransferase (SPT_syn), EC 2.6.1.45
   Glyoxylate + L-Serine <=> Glycine + Hydroxypyruvate  (cytosol)

4. (3R)-3-Hydroxybutanoyl-CoA hydro-lyase (HBCHLR), EC 4.2.1.55
   (R)-3-Hydroxybutyryl-CoA <=> Crotonoyl-CoA + H2O  (cytosol)
   Genes: k141_100_179 or k141_18_17 or k141_88_85